The Consensus Genome-Scale Metabolic Model of Yeast (hongzhonglu/digital_cell_course): Inositol phosphate metabolism
Organism: Saccharomyces cerevisiae S288C
67 reactions and 8 genes.

1. myo-inositol-1-phosphate synthase, EC 5.5.1.4
   D-glucose 6-phosphate => 1D-myo-inositol 1-phosphate  (cytoplasm)
   Genes: INO1 [YJL153C]

2. myo-inositol 1-phosphatase, EC 3.1.3.25
   1D-myo-inositol 1-phosphate + H2O => myo-inositol + phosphate  (cytoplasm)
   Genes: INM2 [YDR287W] or INM1 [YHR046C]
   Evidence: PMID 10844654

3. PI synthase (1-16:1, 2-16:1), ER membrane, EC 2.7.8.11
   CDP-diacylglycerol (1-16:1, 2-16:1) + myo-inositol => 2 H+ + CMP + 1-phosphatidyl-1D-myo-inositol (1-16:1, 2-16:1)  (endoplasmic reticulum membrane)
   Genes: PIS1 [YPR113W]
   Evidence: PMID 22345606
   Note: model.S(1281,1147) curated (PR #222)

4. PI 3,5-P2 phosphatase (1-16:0, 2-16:1), cell envelope, EC 3.1.3.-, 3.1.3.36
   H2O + 1-phosphatidyl-1D-myo-inositol 3,5-bisphosphate (1-16:0, 2-16:1) => 2 H+ + 1-phosphatidyl-1D-myo-inositol 3-phosphate (1-16:0, 2-16:1) + phosphate  (cell envelope)
   Genes: INP52 [YNL106C] or INP53 [YOR109W]
   Evidence: PMID 22345606
   Note: model.S(600,1850) curated (PR #222)

5. PI 3-P phosphatase (1-16:0, 2-16:1), cell envelope, EC 3.1.3.-, 3.1.3.36
   H2O + 1-phosphatidyl-1D-myo-inositol 3-phosphate (1-16:0, 2-16:1) => 2 H+ + 1-phosphatidyl-1D-myo-inositol (1-16:0, 2-16:1) + phosphate  (cell envelope)
   Genes: INP52 [YNL106C] or INP53 [YOR109W]
   Evidence: PMID 22345606
   Note: model.S(600,1786) curated (PR #222)

6. PI 3,5-P2 phosphatase (1-16:1, 2-16:1), cell envelope, EC 3.1.3.-, 3.1.3.36
   H2O + 1-phosphatidyl-1D-myo-inositol 3,5-bisphosphate (1-16:1, 2-16:1) => 2 H+ + phosphate + 1-phosphatidyl-1D-myo-inositol 3-phosphate (1-16:1, 2-16:1)  (cell envelope)
   Genes: INP52 [YNL106C] or INP53 [YOR109W]
   Evidence: PMID 22345606
   Note: model.S(600,1851) curated (PR #222)

7. PI 3-P phosphatase (1-16:1, 2-16:1), cell envelope, EC 3.1.3.-, 3.1.3.36
   H2O + 1-phosphatidyl-1D-myo-inositol 3-phosphate (1-16:1, 2-16:1) => 2 H+ + 1-phosphatidyl-1D-myo-inositol (1-16:1, 2-16:1) + phosphate  (cell envelope)
   Genes: INP52 [YNL106C] or INP53 [YOR109W]
   Evidence: PMID 22345606
   Note: model.S(600,1787) curated (PR #222)

8. PI 3,5-P2 phosphatase (1-18:0, 2-16:1), cell envelope, EC 3.1.3.-, 3.1.3.36
   H2O + 1-phosphatidyl-1D-myo-inositol 3,5-bisphosphate (1-18:0, 2-16:1) => 2 H+ + phosphate + 1-phosphatidyl-1D-myo-inositol 3-phosphate (1-18:0, 2-16:1)  (cell envelope)
   Genes: INP52 [YNL106C] or INP53 [YOR109W]
   Evidence: PMID 22345606
   Note: model.S(600,1852) curated (PR #222)

9. PI 3-P phosphatase (1-18:0, 2-16:1), cell envelope, EC 3.1.3.-, 3.1.3.36
   H2O + 1-phosphatidyl-1D-myo-inositol 3-phosphate (1-18:0, 2-16:1) => 2 H+ + 1-phosphatidyl-1D-myo-inositol (1-18:0, 2-16:1) + phosphate  (cell envelope)
   Genes: INP52 [YNL106C] or INP53 [YOR109W]
   Evidence: PMID 22345606
   Note: model.S(600,1788) curated (PR #222)

10. PI 3,5-P2 phosphatase (1-18:1, 2-16:1), cell envelope, EC 3.1.3.-, 3.1.3.36
   H2O + 1-phosphatidyl-1D-myo-inositol 3,5-bisphosphate (1-18:1, 2-16:1) => 2 H+ + phosphate + 1-phosphatidyl-1D-myo-inositol 3-phosphate (1-18:1, 2-16:1)  (cell envelope)
   Genes: INP52 [YNL106C] or INP53 [YOR109W]
   Evidence: PMID 22345606
   Note: model.S(600,1853) curated (PR #222)

11. PI 3-P phosphatase (1-18:1, 2-16:1), cell envelope, EC 3.1.3.-, 3.1.3.36
   H2O + 1-phosphatidyl-1D-myo-inositol 3-phosphate (1-18:1, 2-16:1) => 2 H+ + 1-phosphatidyl-1D-myo-inositol (1-18:1, 2-16:1) + phosphate  (cell envelope)
   Genes: INP52 [YNL106C] or INP53 [YOR109W]
   Evidence: PMID 22345606
   Note: model.S(600,1789) curated (PR #222)

12. PI 3,5-P2 phosphatase (1-16:0, 2-18:1), cell envelope, EC 3.1.3.-, 3.1.3.36
   H2O + 1-phosphatidyl-1D-myo-inositol 3,5-bisphosphate (1-16:0, 2-18:1) => 2 H+ + phosphate + 1-phosphatidyl-1D-myo-inositol 3-phosphate (1-16:0, 2-18:1)  (cell envelope)
   Genes: INP52 [YNL106C] or INP53 [YOR109W]
   Evidence: PMID 22345606
   Note: model.S(600,1854) curated (PR #222)

13. PI 3-P phosphatase (1-16:0, 2-18:1), cell envelope, EC 3.1.3.-, 3.1.3.36
   H2O + 1-phosphatidyl-1D-myo-inositol 3-phosphate (1-16:0, 2-18:1) => 2 H+ + 1-phosphatidyl-1D-myo-inositol (1-16:0, 2-18:1) + phosphate  (cell envelope)
   Genes: INP52 [YNL106C] or INP53 [YOR109W]
   Evidence: PMID 22345606
   Note: model.S(600,1790) curated (PR #222)

14. PI 3,5-P2 phosphatase (1-16:1, 2-18:1), cell envelope, EC 3.1.3.-, 3.1.3.36
   H2O + 1-phosphatidyl-1D-myo-inositol 3,5-bisphosphate (1-16:1, 2-18:1) => 2 H+ + phosphate + 1-phosphatidyl-1D-myo-inositol 3-phosphate (1-16:1, 2-18:1)  (cell envelope)
   Genes: INP52 [YNL106C] or INP53 [YOR109W]
   Evidence: PMID 22345606
   Note: model.S(600,1855) curated (PR #222)

15. PI 3-P phosphatase (1-16:1, 2-18:1), cell envelope, EC 3.1.3.-, 3.1.3.36
   H2O + 1-phosphatidyl-1D-myo-inositol 3-phosphate (1-16:1, 2-18:1) => 2 H+ + 1-phosphatidyl-1D-myo-inositol (1-16:1, 2-18:1) + phosphate  (cell envelope)
   Genes: INP52 [YNL106C] or INP53 [YOR109W]
   Evidence: PMID 22345606
   Note: model.S(600,1791) curated (PR #222)

16. PI 3,5-P2 phosphatase (1-18:0, 2-18:1), cell envelope, EC 3.1.3.-, 3.1.3.36
   H2O + 1-phosphatidyl-1D-myo-inositol 3,5-bisphosphate (1-18:0, 2-18:1) => 2 H+ + phosphate + 1-phosphatidyl-1D-myo-inositol 3-phosphate (1-18:0, 2-18:1)  (cell envelope)
   Genes: INP52 [YNL106C] or INP53 [YOR109W]
   Evidence: PMID 22345606
   Note: model.S(600,1856) curated (PR #222)

17. PI 3-P phosphatase (1-18:0, 2-18:1), cell envelope, EC 3.1.3.-, 3.1.3.36
   H2O + 1-phosphatidyl-1D-myo-inositol 3-phosphate (1-18:0, 2-18:1) => 2 H+ + 1-phosphatidyl-1D-myo-inositol (1-18:0, 2-18:1) + phosphate  (cell envelope)
   Genes: INP52 [YNL106C] or INP53 [YOR109W]
   Evidence: PMID 22345606
   Note: model.S(600,1792) curated (PR #222)

18. PI 3,5-P2 phosphatase (1-18:1, 2-18:1), cell envelope, EC 3.1.3.-, 3.1.3.36
   H2O + 1-phosphatidyl-1D-myo-inositol 3,5-bisphosphate (1-18:1, 2-18:1) => 2 H+ + phosphate + 1-phosphatidyl-1D-myo-inositol 3-phosphate (1-18:1, 2-18:1)  (cell envelope)
   Genes: INP52 [YNL106C] or INP53 [YOR109W]
   Evidence: PMID 22345606
   Note: model.S(600,1857) curated (PR #222)

19. PI 3-P phosphatase (1-18:1, 2-18:1), cell envelope, EC 3.1.3.-, 3.1.3.36
   H2O + 1-phosphatidyl-1D-myo-inositol 3-phosphate (1-18:1, 2-18:1) => 2 H+ + 1-phosphatidyl-1D-myo-inositol (1-18:1, 2-18:1) + phosphate  (cell envelope)
   Genes: INP52 [YNL106C] or INP53 [YOR109W]
   Evidence: PMID 22345606
   Note: model.S(600,1793) curated (PR #222)

20. PI 3,5-P2 phosphatase (1-16:0, 2-16:1), cytoplasm, EC 3.1.3.-, 3.1.3.36
   H2O + 1-phosphatidyl-1D-myo-inositol 3,5-bisphosphate (1-16:0, 2-16:1) => 2 H+ + phosphate + 1-phosphatidyl-1D-myo-inositol 3-phosphate (1-16:0, 2-16:1)  (cytoplasm)
   Genes: INP52 [YNL106C] or INP53 [YOR109W]
   Evidence: PMID 22345606
   Note: model.S(601,1858) curated (PR #222)

21. PI 3-P phosphatase (1-16:0, 2-16:1), cytoplasm, EC 3.1.3.-, 3.1.3.36, 3.1.3.64
   H2O + 1-phosphatidyl-1D-myo-inositol 3-phosphate (1-16:0, 2-16:1) => 2 H+ + phosphate + 1-phosphatidyl-1D-myo-inositol (1-16:0, 2-16:1)  (cytoplasm)
   Genes: YMR1 [YJR110W] or INP52 [YNL106C] or INP53 [YOR109W]
   Evidence: PMID 22345606
   Note: model.S(601,1794) curated (PR #222)

22. PI 3,5-P2 phosphatase (1-16:1, 2-16:1), cytoplasm, EC 3.1.3.-, 3.1.3.36
   H2O + 1-phosphatidyl-1D-myo-inositol 3,5-bisphosphate (1-16:1, 2-16:1) => 2 H+ + phosphate + 1-phosphatidyl-1D-myo-inositol 3-phosphate (1-16:1, 2-16:1)  (cytoplasm)
   Genes: INP52 [YNL106C] or INP53 [YOR109W]
   Evidence: PMID 22345606
   Note: model.S(601,1859) curated (PR #222)

23. PI 3-P phosphatase (1-16:1, 2-16:1), cytoplasm, EC 3.1.3.-, 3.1.3.36, 3.1.3.64
   H2O + 1-phosphatidyl-1D-myo-inositol 3-phosphate (1-16:1, 2-16:1) => 2 H+ + phosphate + 1-phosphatidyl-1D-myo-inositol (1-16:1, 2-16:1)  (cytoplasm)
   Genes: YMR1 [YJR110W] or INP52 [YNL106C] or INP53 [YOR109W]
   Evidence: PMID 22345606
   Note: model.S(601,1795) curated (PR #222)

24. PI 3,5-P2 phosphatase (1-18:0, 2-16:1), cytoplasm, EC 3.1.3.-, 3.1.3.36
   H2O + 1-phosphatidyl-1D-myo-inositol 3,5-bisphosphate (1-18:0, 2-16:1) => 2 H+ + phosphate + 1-phosphatidyl-1D-myo-inositol 3-phosphate (1-18:0, 2-16:1)  (cytoplasm)
   Genes: INP52 [YNL106C] or INP53 [YOR109W]
   Evidence: PMID 22345606
   Note: model.S(601,1860) curated (PR #222)

25. PI 3-P phosphatase (1-18:0, 2-16:1), cytoplasm, EC 3.1.3.-, 3.1.3.36, 3.1.3.64
   H2O + 1-phosphatidyl-1D-myo-inositol 3-phosphate (1-18:0, 2-16:1) => 2 H+ + phosphate + 1-phosphatidyl-1D-myo-inositol (1-18:0, 2-16:1)  (cytoplasm)
   Genes: YMR1 [YJR110W] or INP52 [YNL106C] or INP53 [YOR109W]
   Evidence: PMID 22345606
   Note: model.S(601,1796) curated (PR #222)

26. PI 3,5-P2 phosphatase (1-18:1, 2-16:1), cytoplasm, EC 3.1.3.-, 3.1.3.36
   H2O + 1-phosphatidyl-1D-myo-inositol 3,5-bisphosphate (1-18:1, 2-16:1) => 2 H+ + phosphate + 1-phosphatidyl-1D-myo-inositol 3-phosphate (1-18:1, 2-16:1)  (cytoplasm)
   Genes: INP52 [YNL106C] or INP53 [YOR109W]
   Evidence: PMID 22345606
   Note: model.S(601,1861) curated (PR #222)

27. PI 3-P phosphatase (1-18:1, 2-16:1), cytoplasm, EC 3.1.3.-, 3.1.3.36, 3.1.3.64
   H2O + 1-phosphatidyl-1D-myo-inositol 3-phosphate (1-18:1, 2-16:1) => 2 H+ + phosphate + 1-phosphatidyl-1D-myo-inositol (1-18:1, 2-16:1)  (cytoplasm)
   Genes: YMR1 [YJR110W] or INP52 [YNL106C] or INP53 [YOR109W]
   Evidence: PMID 22345606
   Note: model.S(601,1797) curated (PR #222)

28. PI 3,5-P2 phosphatase (1-16:0, 2-18:1), cytoplasm, EC 3.1.3.-, 3.1.3.36
   H2O + 1-phosphatidyl-1D-myo-inositol 3,5-bisphosphate (1-16:0, 2-18:1) => 2 H+ + phosphate + 1-phosphatidyl-1D-myo-inositol 3-phosphate (1-16:0, 2-18:1)  (cytoplasm)
   Genes: INP52 [YNL106C] or INP53 [YOR109W]
   Evidence: PMID 22345606
   Note: model.S(601,1862) curated (PR #222)

29. PI 3-P phosphatase (1-16:0, 2-18:1), cytoplasm, EC 3.1.3.-, 3.1.3.36, 3.1.3.64
   H2O + 1-phosphatidyl-1D-myo-inositol 3-phosphate (1-16:0, 2-18:1) => 2 H+ + phosphate + 1-phosphatidyl-1D-myo-inositol (1-16:0, 2-18:1)  (cytoplasm)
   Genes: YMR1 [YJR110W] or INP52 [YNL106C] or INP53 [YOR109W]
   Evidence: PMID 22345606
   Note: model.S(601,1798) curated (PR #222)

30. PI 3,5-P2 phosphatase (1-16:1, 2-18:1), cytoplasm, EC 3.1.3.-, 3.1.3.36
   H2O + 1-phosphatidyl-1D-myo-inositol 3,5-bisphosphate (1-16:1, 2-18:1) => 2 H+ + phosphate + 1-phosphatidyl-1D-myo-inositol 3-phosphate (1-16:1, 2-18:1)  (cytoplasm)
   Genes: INP52 [YNL106C] or INP53 [YOR109W]
   Evidence: PMID 22345606
   Note: model.S(601,1863) curated (PR #222)

31. PI 3-P phosphatase (1-16:1, 2-18:1), cytoplasm, EC 3.1.3.-, 3.1.3.36, 3.1.3.64
   H2O + 1-phosphatidyl-1D-myo-inositol 3-phosphate (1-16:1, 2-18:1) => 2 H+ + phosphate + 1-phosphatidyl-1D-myo-inositol (1-16:1, 2-18:1)  (cytoplasm)
   Genes: YMR1 [YJR110W] or INP52 [YNL106C] or INP53 [YOR109W]
   Evidence: PMID 22345606
   Note: model.S(601,1799) curated (PR #222)

32. PI 3,5-P2 phosphatase (1-18:0, 2-18:1), cytoplasm, EC 3.1.3.-, 3.1.3.36
   H2O + 1-phosphatidyl-1D-myo-inositol 3,5-bisphosphate (1-18:0, 2-18:1) => 2 H+ + phosphate + 1-phosphatidyl-1D-myo-inositol 3-phosphate (1-18:0, 2-18:1)  (cytoplasm)
   Genes: INP52 [YNL106C] or INP53 [YOR109W]
   Evidence: PMID 22345606
   Note: model.S(601,1864) curated (PR #222)

33. PI 3-P phosphatase (1-18:0, 2-18:1), cytoplasm, EC 3.1.3.-, 3.1.3.36, 3.1.3.64
   H2O + 1-phosphatidyl-1D-myo-inositol 3-phosphate (1-18:0, 2-18:1) => 2 H+ + phosphate + 1-phosphatidyl-1D-myo-inositol (1-18:0, 2-18:1)  (cytoplasm)
   Genes: YMR1 [YJR110W] or INP52 [YNL106C] or INP53 [YOR109W]
   Evidence: PMID 22345606
   Note: model.S(601,1800) curated (PR #222)

34. PI 3,5-P2 phosphatase (1-18:1, 2-18:1), cytoplasm, EC 3.1.3.-, 3.1.3.36
   H2O + 1-phosphatidyl-1D-myo-inositol 3,5-bisphosphate (1-18:1, 2-18:1) => 2 H+ + phosphate + 1-phosphatidyl-1D-myo-inositol 3-phosphate (1-18:1, 2-18:1)  (cytoplasm)
   Genes: INP52 [YNL106C] or INP53 [YOR109W]
   Evidence: PMID 22345606
   Note: model.S(601,1865) curated (PR #222)

35. PI 3-P phosphatase (1-18:1, 2-18:1), cytoplasm, EC 3.1.3.-, 3.1.3.36, 3.1.3.64
   H2O + 1-phosphatidyl-1D-myo-inositol 3-phosphate (1-18:1, 2-18:1) => 2 H+ + phosphate + 1-phosphatidyl-1D-myo-inositol (1-18:1, 2-18:1)  (cytoplasm)
   Genes: YMR1 [YJR110W] or INP52 [YNL106C] or INP53 [YOR109W]
   Evidence: PMID 22345606
   Note: model.S(601,1801) curated (PR #222)

36. PI 4,5-P2 phosphatase (1-16:0, 2-16:1), cell envelope, EC 3.1.3.-, 3.1.3.36
   1-phosphatidyl-1D-myo-inositol 4,5-bisphosphate (1-16:0, 2-16:1) + H2O => 2 H+ + 1-phosphatidyl-1D-myo-inositol 4-phosphate (1-16:0, 2-16:1) + phosphate  (cell envelope)
   Genes: INP51 [YIL002C] or INP52 [YNL106C] or INP53 [YOR109W]
   Evidence: PMID 22345606
   Note: model.S(600,1866) curated (PR #222)

37. PI 4-P phosphatase (1-16:0, 2-16:1), cell envelope, EC 3.1.3.-, 3.1.3.36
   1-phosphatidyl-1D-myo-inositol 4-phosphate (1-16:0, 2-16:1) + H2O => 2 H+ + 1-phosphatidyl-1D-myo-inositol (1-16:0, 2-16:1) + phosphate  (cell envelope)
   Genes: INP52 [YNL106C] or INP53 [YOR109W]
   Evidence: PMID 22345606
   Note: model.S(600,1818) curated (PR #222)

38. PI 4,5-P2 phosphatase (1-16:1, 2-16:1), cell envelope, EC 3.1.3.-, 3.1.3.36
   1-phosphatidyl-1D-myo-inositol 4,5-bisphosphate (1-16:1, 2-16:1) + H2O => 2 H+ + 1-phosphatidyl-1D-myo-inositol 4-phosphate (1-16:1, 2-16:1) + phosphate  (cell envelope)
   Genes: INP51 [YIL002C] or INP52 [YNL106C] or INP53 [YOR109W]
   Evidence: PMID 22345606
   Note: model.S(600,1867) curated (PR #222)

39. PI 4-P phosphatase (1-16:1, 2-16:1), cell envelope, EC 3.1.3.-, 3.1.3.36
   1-phosphatidyl-1D-myo-inositol 4-phosphate (1-16:1, 2-16:1) + H2O => 2 H+ + 1-phosphatidyl-1D-myo-inositol (1-16:1, 2-16:1) + phosphate  (cell envelope)
   Genes: INP52 [YNL106C] or INP53 [YOR109W]
   Evidence: PMID 22345606
   Note: model.S(600,1819) curated (PR #222)

40. PI 4,5-P2 phosphatase (1-18:0, 2-16:1), cell envelope, EC 3.1.3.-, 3.1.3.36
   1-phosphatidyl-1D-myo-inositol 4,5-bisphosphate (1-18:0, 2-16:1) + H2O => 2 H+ + 1-phosphatidyl-1D-myo-inositol 4-phosphate (1-18:0, 2-16:1) + phosphate  (cell envelope)
   Genes: INP51 [YIL002C] or INP52 [YNL106C] or INP53 [YOR109W]
   Evidence: PMID 22345606
   Note: model.S(600,1868) curated (PR #222)

41. PI 4-P phosphatase (1-18:0, 2-16:1), cell envelope, EC 3.1.3.-, 3.1.3.36
   1-phosphatidyl-1D-myo-inositol 4-phosphate (1-18:0, 2-16:1) + H2O => 2 H+ + 1-phosphatidyl-1D-myo-inositol (1-18:0, 2-16:1) + phosphate  (cell envelope)
   Genes: INP52 [YNL106C] or INP53 [YOR109W]
   Evidence: PMID 22345606
   Note: model.S(600,1820) curated (PR #222)

42. PI 4,5-P2 phosphatase (1-18:1, 2-16:1), cell envelope, EC 3.1.3.-, 3.1.3.36
   1-phosphatidyl-1D-myo-inositol 4,5-bisphosphate (1-18:1, 2-16:1) + H2O => 2 H+ + 1-phosphatidyl-1D-myo-inositol 4-phosphate (1-18:1, 2-16:1) + phosphate  (cell envelope)
   Genes: INP51 [YIL002C] or INP52 [YNL106C] or INP53 [YOR109W]
   Evidence: PMID 22345606
   Note: model.S(600,1869) curated (PR #222)

43. PI 4-P phosphatase (1-18:1, 2-16:1), cell envelope, EC 3.1.3.-, 3.1.3.36
   1-phosphatidyl-1D-myo-inositol 4-phosphate (1-18:1, 2-16:1) + H2O => 2 H+ + 1-phosphatidyl-1D-myo-inositol (1-18:1, 2-16:1) + phosphate  (cell envelope)
   Genes: INP52 [YNL106C] or INP53 [YOR109W]
   Evidence: PMID 22345606
   Note: model.S(600,1821) curated (PR #222)

44. PI 4,5-P2 phosphatase (1-16:0, 2-18:1), cell envelope, EC 3.1.3.-, 3.1.3.36
   1-phosphatidyl-1D-myo-inositol 4,5-bisphosphate (1-16:0, 2-18:1) + H2O => 2 H+ + 1-phosphatidyl-1D-myo-inositol 4-phosphate (1-16:0, 2-18:1) + phosphate  (cell envelope)
   Genes: INP51 [YIL002C] or INP52 [YNL106C] or INP53 [YOR109W]
   Evidence: PMID 22345606
   Note: model.S(600,1870) curated (PR #222)

45. PI 4-P phosphatase (1-16:0, 2-18:1), cell envelope, EC 3.1.3.-, 3.1.3.36
   1-phosphatidyl-1D-myo-inositol 4-phosphate (1-16:0, 2-18:1) + H2O => 2 H+ + 1-phosphatidyl-1D-myo-inositol (1-16:0, 2-18:1) + phosphate  (cell envelope)
   Genes: INP52 [YNL106C] or INP53 [YOR109W]
   Evidence: PMID 22345606
   Note: model.S(600,1822) curated (PR #222)

46. PI 4,5-P2 phosphatase (1-16:1, 2-18:1), cell envelope, EC 3.1.3.-, 3.1.3.36
   1-phosphatidyl-1D-myo-inositol 4,5-bisphosphate (1-16:1, 2-18:1) + H2O => 2 H+ + 1-phosphatidyl-1D-myo-inositol 4-phosphate (1-16:1, 2-18:1) + phosphate  (cell envelope)
   Genes: INP51 [YIL002C] or INP52 [YNL106C] or INP53 [YOR109W]
   Evidence: PMID 22345606
   Note: model.S(600,1871) curated (PR #222)

47. PI 4-P phosphatase (1-16:1, 2-18:1), cell envelope, EC 3.1.3.-, 3.1.3.36
   1-phosphatidyl-1D-myo-inositol 4-phosphate (1-16:1, 2-18:1) + H2O => 2 H+ + 1-phosphatidyl-1D-myo-inositol (1-16:1, 2-18:1) + phosphate  (cell envelope)
   Genes: INP52 [YNL106C] or INP53 [YOR109W]
   Evidence: PMID 22345606
   Note: model.S(600,1823) curated (PR #222)

48. PI 4,5-P2 phosphatase (1-18:0, 2-18:1), cell envelope, EC 3.1.3.-, 3.1.3.36
   1-phosphatidyl-1D-myo-inositol 4,5-bisphosphate (1-18:0, 2-18:1) + H2O => 2 H+ + 1-phosphatidyl-1D-myo-inositol 4-phosphate (1-18:0, 2-18:1) + phosphate  (cell envelope)
   Genes: INP51 [YIL002C] or INP52 [YNL106C] or INP53 [YOR109W]
   Evidence: PMID 22345606
   Note: model.S(600,1872) curated (PR #222)

49. PI 4-P phosphatase (1-18:0, 2-18:1), cell envelope, EC 3.1.3.-, 3.1.3.36
   1-phosphatidyl-1D-myo-inositol 4-phosphate (1-18:0, 2-18:1) + H2O => 2 H+ + 1-phosphatidyl-1D-myo-inositol (1-18:0, 2-18:1) + phosphate  (cell envelope)
   Genes: INP52 [YNL106C] or INP53 [YOR109W]
   Evidence: PMID 22345606
   Note: model.S(600,1824) curated (PR #222)

50. PI 4,5-P2 phosphatase (1-18:1, 2-18:1), cell envelope, EC 3.1.3.-, 3.1.3.36
   1-phosphatidyl-1D-myo-inositol 4,5-bisphosphate (1-18:1, 2-18:1) + H2O => 2 H+ + 1-phosphatidyl-1D-myo-inositol 4-phosphate (1-18:1, 2-18:1) + phosphate  (cell envelope)
   Genes: INP51 [YIL002C] or INP52 [YNL106C] or INP53 [YOR109W]
   Evidence: PMID 22345606
   Note: model.S(600,1873) curated (PR #222)

51. PI 4-P phosphatase (1-18:1, 2-18:1), cell envelope, EC 3.1.3.-, 3.1.3.36
   1-phosphatidyl-1D-myo-inositol 4-phosphate (1-18:1, 2-18:1) + H2O => 2 H+ + 1-phosphatidyl-1D-myo-inositol (1-18:1, 2-18:1) + phosphate  (cell envelope)
   Genes: INP52 [YNL106C] or INP53 [YOR109W]
   Evidence: PMID 22345606
   Note: model.S(600,1825) curated (PR #222)

52. PI 4,5-P2 phosphatase (1-16:0, 2-16:1), cytoplasm, EC 3.1.3.-, 3.1.3.36
   H2O + 1-phosphatidyl-1D-myo-inositol 4,5-bisphosphate (1-16:0, 2-16:1) => 2 H+ + phosphate + 1-phosphatidyl-1D-myo-inositol 4-phosphate (1-16:0, 2-16:1)  (cytoplasm)
   Genes: INP51 [YIL002C] or INP52 [YNL106C] or INP53 [YOR109W]
   Evidence: PMID 22345606
   Note: model.S(601,1874) curated (PR #222)

53. PI 4-P phosphatase (1-16:0, 2-16:1), cytoplasm, EC 3.1.3.-, 3.1.3.36
   H2O + 1-phosphatidyl-1D-myo-inositol 4-phosphate (1-16:0, 2-16:1) => 2 H+ + phosphate + 1-phosphatidyl-1D-myo-inositol (1-16:0, 2-16:1)  (cytoplasm)
   Genes: INP52 [YNL106C] or INP53 [YOR109W]
   Evidence: PMID 22345606
   Note: model.S(601,1826) curated (PR #222)

54. PI 4,5-P2 phosphatase (1-16:1, 2-16:1), cytoplasm, EC 3.1.3.-, 3.1.3.36
   H2O + 1-phosphatidyl-1D-myo-inositol 4,5-bisphosphate (1-16:1, 2-16:1) => 2 H+ + phosphate + 1-phosphatidyl-1D-myo-inositol 4-phosphate (1-16:1, 2-16:1)  (cytoplasm)
   Genes: INP51 [YIL002C] or INP52 [YNL106C] or INP53 [YOR109W]
   Evidence: PMID 22345606
   Note: model.S(601,1875) curated (PR #222)

55. PI 4-P phosphatase (1-16:1, 2-16:1), cytoplasm, EC 3.1.3.-, 3.1.3.36
   H2O + 1-phosphatidyl-1D-myo-inositol 4-phosphate (1-16:1, 2-16:1) => 2 H+ + phosphate + 1-phosphatidyl-1D-myo-inositol (1-16:1, 2-16:1)  (cytoplasm)
   Genes: INP52 [YNL106C] or INP53 [YOR109W]
   Evidence: PMID 22345606
   Note: model.S(601,1827) curated (PR #222)

56. PI 4,5-P2 phosphatase (1-18:0, 2-16:1), cytoplasm, EC 3.1.3.-, 3.1.3.36
   H2O + 1-phosphatidyl-1D-myo-inositol 4,5-bisphosphate (1-18:0, 2-16:1) => 2 H+ + phosphate + 1-phosphatidyl-1D-myo-inositol 4-phosphate (1-18:0, 2-16:1)  (cytoplasm)
   Genes: INP51 [YIL002C] or INP52 [YNL106C] or INP53 [YOR109W]
   Evidence: PMID 22345606
   Note: model.S(601,1876) curated (PR #222)

57. PI 4-P phosphatase (1-18:0, 2-16:1), cytoplasm, EC 3.1.3.-, 3.1.3.36
   H2O + 1-phosphatidyl-1D-myo-inositol 4-phosphate (1-18:0, 2-16:1) => 2 H+ + phosphate + 1-phosphatidyl-1D-myo-inositol (1-18:0, 2-16:1)  (cytoplasm)
   Genes: INP52 [YNL106C] or INP53 [YOR109W]
   Evidence: PMID 22345606
   Note: model.S(601,1828) curated (PR #222)

58. PI 4,5-P2 phosphatase (1-18:1, 2-16:1), cytoplasm, EC 3.1.3.-, 3.1.3.36
   H2O + 1-phosphatidyl-1D-myo-inositol 4,5-bisphosphate (1-18:1, 2-16:1) => 2 H+ + phosphate + 1-phosphatidyl-1D-myo-inositol 4-phosphate (1-18:1, 2-16:1)  (cytoplasm)
   Genes: INP51 [YIL002C] or INP52 [YNL106C] or INP53 [YOR109W]
   Evidence: PMID 22345606
   Note: model.S(601,1877) curated (PR #222)

59. PI 4-P phosphatase (1-18:1, 2-16:1), cytoplasm, EC 3.1.3.-, 3.1.3.36
   H2O + 1-phosphatidyl-1D-myo-inositol 4-phosphate (1-18:1, 2-16:1) => 2 H+ + phosphate + 1-phosphatidyl-1D-myo-inositol (1-18:1, 2-16:1)  (cytoplasm)
   Genes: INP52 [YNL106C] or INP53 [YOR109W]
   Evidence: PMID 22345606
   Note: model.S(601,1829) curated (PR #222)

60. PI 4,5-P2 phosphatase (1-16:0, 2-18:1), cytoplasm, EC 3.1.3.-, 3.1.3.36
   H2O + 1-phosphatidyl-1D-myo-inositol 4,5-bisphosphate (1-16:0, 2-18:1) => 2 H+ + phosphate + 1-phosphatidyl-1D-myo-inositol 4-phosphate (1-16:0, 2-18:1)  (cytoplasm)
   Genes: INP51 [YIL002C] or INP52 [YNL106C] or INP53 [YOR109W]
   Evidence: PMID 22345606
   Note: model.S(601,1878) curated (PR #222)

61. PI 4-P phosphatase (1-16:0, 2-18:1), cytoplasm, EC 3.1.3.-, 3.1.3.36
   H2O + 1-phosphatidyl-1D-myo-inositol 4-phosphate (1-16:0, 2-18:1) => 2 H+ + phosphate + 1-phosphatidyl-1D-myo-inositol (1-16:0, 2-18:1)  (cytoplasm)
   Genes: INP52 [YNL106C] or INP53 [YOR109W]
   Evidence: PMID 22345606
   Note: model.S(601,1830) curated (PR #222)

62. PI 4,5-P2 phosphatase (1-16:1, 2-18:1), cytoplasm, EC 3.1.3.-, 3.1.3.36
   H2O + 1-phosphatidyl-1D-myo-inositol 4,5-bisphosphate (1-16:1, 2-18:1) => 2 H+ + phosphate + 1-phosphatidyl-1D-myo-inositol 4-phosphate (1-16:1, 2-18:1)  (cytoplasm)
   Genes: INP51 [YIL002C] or INP52 [YNL106C] or INP53 [YOR109W]
   Evidence: PMID 22345606
   Note: model.S(601,1879) curated (PR #222)

63. PI 4-P phosphatase (1-16:1, 2-18:1), cytoplasm, EC 3.1.3.-, 3.1.3.36
   H2O + 1-phosphatidyl-1D-myo-inositol 4-phosphate (1-16:1, 2-18:1) => 2 H+ + phosphate + 1-phosphatidyl-1D-myo-inositol (1-16:1, 2-18:1)  (cytoplasm)
   Genes: INP52 [YNL106C] or INP53 [YOR109W]
   Evidence: PMID 22345606
   Note: model.S(601,1831) curated (PR #222)

64. PI 4,5-P2 phosphatase (1-18:0, 2-18:1), cytoplasm, EC 3.1.3.-, 3.1.3.36
   H2O + 1-phosphatidyl-1D-myo-inositol 4,5-bisphosphate (1-18:0, 2-18:1) => 2 H+ + phosphate + 1-phosphatidyl-1D-myo-inositol 4-phosphate (1-18:0, 2-18:1)  (cytoplasm)
   Genes: INP51 [YIL002C] or INP52 [YNL106C] or INP53 [YOR109W]
   Evidence: PMID 22345606
   Note: model.S(601,1880) curated (PR #222)

65. PI 4-P phosphatase (1-18:0, 2-18:1), cytoplasm, EC 3.1.3.-, 3.1.3.36
   H2O + 1-phosphatidyl-1D-myo-inositol 4-phosphate (1-18:0, 2-18:1) => 2 H+ + phosphate + 1-phosphatidyl-1D-myo-inositol (1-18:0, 2-18:1)  (cytoplasm)
   Genes: INP52 [YNL106C] or INP53 [YOR109W]
   Evidence: PMID 22345606
   Note: model.S(601,1832) curated (PR #222)

66. PI 4,5-P2 phosphatase (1-18:1, 2-18:1), cytoplasm, EC 3.1.3.-, 3.1.3.36
   H2O + 1-phosphatidyl-1D-myo-inositol 4,5-bisphosphate (1-18:1, 2-18:1) => 2 H+ + phosphate + 1-phosphatidyl-1D-myo-inositol 4-phosphate (1-18:1, 2-18:1)  (cytoplasm)
   Genes: INP51 [YIL002C] or INP52 [YNL106C] or INP53 [YOR109W]
   Evidence: PMID 22345606
   Note: model.S(601,1881) curated (PR #222)

67. PI 4-P phosphatase (1-18:1, 2-18:1), cytoplasm, EC 3.1.3.-, 3.1.3.36
   H2O + 1-phosphatidyl-1D-myo-inositol 4-phosphate (1-18:1, 2-18:1) => 2 H+ + phosphate + 1-phosphatidyl-1D-myo-inositol (1-18:1, 2-18:1)  (cytoplasm)
   Genes: INP52 [YNL106C] or INP53 [YOR109W]
   Evidence: PMID 22345606
   Note: model.S(601,1833) curated (PR #222)

Genes: INM2, INM1, INO1, PIS1, INP52, INP53, YMR1, INP51